cyanuric acid degradation II in an organism or community that the file does not name
Subsystem of CG (cumbof/muODE), a genome-scale metabolic model of an organism or community that the file does not name. It holds 3 reactions and 1 gene.

1. Cyanuric acid amidohydrolase, EC 3.5.2.15
   2 H2O + Cyanuric acid => H+ + H2CO3 + Biuret  (cytosol)
   Genes: CP102272_1_3997
   KEGG R05561; MetaNetX MNXR109681

2. cyanuric acid amidohydrolase, EC 3.5.2.15
   H2O + Cyanuric acid => CO2 + Biuret  (cytosol)
   Genes: CP102272_1_3997
   KEGG R07305; MetaNetX MNXR110977

3. carbamate hydro-lyase, EC 3.5.1.110, 4.2.1.104
   2 H+ + Carbamate <=> CO2 + NH3  (cytosol)
   KEGG R07316; MetaNetX MNXR96481